Others in Cutibacterium acnes HL027PA2
Subsystem of AGORA2 Cutibacterium acnes HL027PA2, a genome-scale metabolic model of Cutibacterium acnes HL027PA2, version 2.01. It holds 4 reactions and 14 genes.

1. NADH:asparagusate oxidoreductase
   Asparagusate + H+ + NADH <-> 3-Mercapto-2-mercaptomethylpropanoate + NAD+  (cytosol)
   Genes: WP_002517098.1

2. NADPH protein-disulfide oxidoreductase
   NADP+ + Protein dithiol <-> H+ + NADPH + Protein disulfide  (cytosol)
   Genes: HMPREF9610_RS05430 or HMPREF9610_RS03040 or HMPREF9610_RS07350 or HMPREF9610_RS04440 or HMPREF9610_RS10890 or HMPREF9610_RS00540 or HMPREF9610_RS05385 or HMPREF9610_RS03440 or HMPREF9610_RS04990

3. triphosphoribosyl-dephospho-CoA synthase
   ATP + Dephospho-CoA + H+ <-> Adenine + 2-(5-triphosphoribosyl)-3-dephospho-CoA  (cytosol)
   Genes: WP_002514629.1 or HMPREF9610_RS08305 or HMPREF9610_RS10465

4. Peptide-methionine thioredoxin-disulfide S-oxidoreductase
   H2O + Peptide-L-methionine + Oxidized thioredoxin <-> Peptide-L-methionine (R)-S-oxide + Reduced thioredoxin  (cytosol)
   Genes: HMPREF9610_RS08645

Genes: WP_002517098.1, HMPREF9610_RS05430, HMPREF9610_RS03040, HMPREF9610_RS07350, HMPREF9610_RS04440, HMPREF9610_RS10890, HMPREF9610_RS00540, HMPREF9610_RS05385, HMPREF9610_RS03440, HMPREF9610_RS04990, WP_002514629.1, HMPREF9610_RS08305, HMPREF9610_RS10465, HMPREF9610_RS08645